Valine, leucine and isoleucine degradation in an organism or community that the file does not name
Subsystem of gapfilled_cpd00009_c0 (C-CoMP-STC/GEM-mit1002), a genome-scale metabolic model of an organism or community that the file does not name. It holds 23 reactions and 19 genes.
The model file names no subsystems; reactions are grouped by the subsystem or pathway that their identifiers have in BiGG, VMH, KEGG or MetaCyc, so a group may be only a fragment of its pathway.

1. (2S,3S)-3-hydroxy-2-methylbutanoyl-CoA:NAD+ oxidoreductase, EC 1.1.1.178, 1.1.1.35
   NAD + 2-methyl-3-hydroxy-butyryl-CoA <=> NADH + H+ + 2-Methylacetoacetyl-CoA  (cytosol)
   Genes: 1681 or 1248 or 555

2. acetyl-CoA:propanoyl-CoA 2-C-acetyltransferase, EC 2.3.1.16, 2.3.1.9
   Acetyl-CoA + Propionyl-CoA <=> CoA + 2-Methylacetoacetyl-CoA  (cytosol)
   Genes: 1682 or 554 or 1247

3. 2-methylpropanoyl-CoA:enzyme N6-(dihydrolipoyl)lysine S-(2-methylpropanoyl)transferase, EC 2.3.1.168
   Dihydrolipoamide + Isobutyryl-CoA <=> CoA + S-(2-Methylpropionyl)-dihydrolipoamide  (cytosol)
   Genes: 1935

4. rxn07431, EC 1.2.4.4
   Lipoamide + 2-Methyl-1-hydroxypropyl-TPP <=> TPP + S-(2-Methylpropionyl)-dihydrolipoamide  (cytosol)
   Genes: 1934 and 1933

5. rxn07434, EC 1.2.4.4
   TPP + H+ + 3MOP => CO2 + 2-Methyl-1-hydroxybutyl-TPP  (cytosol)
   Genes: 1934 and 1933

6. rxn07435, EC 1.2.4.4
   Lipoamide + 2-Methyl-1-hydroxybutyl-TPP <=> TPP + S-(2-Methylbutanoyl)-dihydrolipoamide-E  (cytosol)
   Genes: 1934 and 1933

7. rxn07433, EC 1.2.4.4
   Lipoamide + 3-Methyl-1-hydroxybutyl-TPP <=> TPP + S-(3-Methylbutanoyl)-dihydrolipoamide-E  (cytosol)
   Genes: 1934 and 1933

8. rxn07430, EC 1.2.4.4
   TPP + H+ + 3-Methyl-2-oxobutanoate => CO2 + 2-Methyl-1-hydroxypropyl-TPP  (cytosol)
   Genes: 1934 and 1933

9. rxn07432, EC 1.2.4.4
   TPP + H+ + 4MOP => CO2 + 3-Methyl-1-hydroxybutyl-TPP  (cytosol)
   Genes: 1934 and 1933

10. 3-methylbutanoyl-CoA:enzyme N6-(dihydrolipoyl)lysine S-(3-methylbutanoyl)transferase, EC 2.3.1.168
   Dihydrolipoamide + Isovaleryl-CoA <=> CoA + S-(3-Methylbutanoyl)-dihydrolipoamide-E  (cytosol)
   Genes: 1935

11. (S)-2-methylbutanoyl-CoA:enzyme N6-(dihydrolipoyl)lysine S-(2-methylbutanoyl)transferase, EC 2.3.1.168
   Dihydrolipoamide + 2-Methylbutyryl-CoA <=> CoA + S-(2-Methylbutanoyl)-dihydrolipoamide-E  (cytosol)
   Genes: 1935

12. (S)-3-Hydroxy-3-methylglutaryl-CoA hydro-lyase (trans-3-methylglutaconyl-CoA-forming), EC 4.2.1.18
   HMG-CoA <=> H2O + 3-Methylglutaconyl-CoA  (cytosol)
   Genes: 1603

13. L-Isoleucine:2-oxoglutarate aminotransferase, EC 2.6.1.42
   2-Oxoglutarate + L-Isoleucine <=> L-Glutamate + 3MOP  (cytosol)
   Genes: 359

14. L-Valine:2-oxoglutarate aminotransferase, EC 2.6.1.42, 2.6.1.6
   2-Oxoglutarate + L-Valine <=> L-Glutamate + 3-Methyl-2-oxobutanoate  (cytosol)
   Genes: 359

15. L-Leucine:2-oxoglutarate aminotransferase, EC 2.6.1.42, 2.6.1.6, 2.6.1.67
   2-Oxoglutarate + L-Leucine <=> L-Glutamate + 4MOP  (cytosol)
   Genes: 359

16. L-leucine:NAD+ oxidoreductase(deaminating), EC 1.4.1.9
   H2O + NAD + L-Leucine <=> NADH + NH3 + H+ + 4MOP  (cytosol)
   Genes: 1120

17. L-Valine:NAD+ oxidoreductase(deaminating), EC 1.4.1.-, 1.4.1.23, 1.4.1.9
   H2O + NAD + L-Valine <=> NADH + NH3 + H+ + 3-Methyl-2-oxobutanoate  (cytosol)
   Genes: 1120

18. (S)-3-Hydroxyisobutyryl-CoA hydro-lyase, EC 4.2.1.17
   H2O + Methacrylyl-CoA <=> (S)-3-Hydroxyisobutyryl-CoA  (cytosol)
   Genes: 1273 or 555 or 2174 or 1681 or 1248 or 2481

19. (S)-3-Hydroxyisobutyryl-CoA hydrolase, EC 3.1.2.4
   H2O + (S)-3-Hydroxyisobutyryl-CoA => CoA + H+ + 3-Hydroxyisobutyrate  (cytosol)
   Genes: 1900

20. (2S,3S)-3-Hydroxy-2-methylbutanoyl-CoA hydro-liase, EC 4.2.1.17
   2-methyl-3-hydroxy-butyryl-CoA <=> H2O + Tiglyl-CoA  (cytosol)
   Genes: 1273 or 555 or 2174 or 1681 or 1248 or 2481

21. 3-Methylbutanoyl-CoA:(acceptor) 2,3-oxidoreductase, EC 1.3.8.4, 1.3.99.10, 1.3.99.3
   FADH2 + Dimethylacryloyl-CoA => FAD + H+ + Isovaleryl-CoA  (cytosol)
   Genes: 1605

22. 3-Methylcrotonoyl-CoA:carbon-dioxide ligase (ADP-forming), EC 6.4.1.4
   ATP + H2CO3 + Dimethylacryloyl-CoA => ADP + Phosphate + H+ + 3-Methylglutaconyl-CoA  (cytosol)
   Genes: 1604 or 1602

23. Propanoyl-CoA:carbon-dioxide ligase (ADP-forming), EC 6.4.1.3
   ATP + Propionyl-CoA + H2CO3 => ADP + Phosphate + H+ + D-methylmalonyl-CoA  (cytosol)

Genes: 1934, 1933, 1900, 1681, 1248, 555, 1935, 1603, 359, 1120, 1273, 2174, 2481, 1605, 1604, 1602, 1682, 554, 1247